Fatty acid activation in Roseburia inulinivorans DSM 16841
Subsystem of Roseburia inulinivorans DSM 16841 (cgj-tang/MAMBO_MCMC_run), a genome-scale metabolic model of Roseburia inulinivorans DSM 16841. It holds 4 reactions and 1 gene.
The model file names no subsystems; reactions are grouped by the subsystem or pathway that their identifiers have in BiGG, VMH, KEGG or MetaCyc, so a group may be only a fragment of its pathway.

1. fatty-acid--CoA ligase (hexadecanoate), EC 6.2.1.3
   ATP + CoA + Hexadecanoate (n-C16:0) <=> AMP + Palmitoyl-CoA (n-C16:0CoA) + Diphosphate  (cytosol)
   Genes: 0000000.0.peg.3560

2. fatty-acid--CoA ligase (hexadecenoate), EC 3.1.2.14
   ATP + CoA + Hexadecenoate (n-C16:1) <=> AMP + Hexadecenoyl-CoA (n-C16:1CoA) + Diphosphate  (cytosol)
   Genes: 0000000.0.peg.3560

3. fatty-acid--CoA ligase (octadecanoate), EC 6.2.1.3
   ATP + CoA + octadecanoate (n-C18:0) <=> AMP + Diphosphate + Stearoyl-CoA (n-C18:0CoA)  (cytosol)
   Genes: 0000000.0.peg.3560

4. fatty-acid--CoA ligase (octadecenoate), EC 6.2.1.3
   ATP + CoA + octadecenoate (n-C18:1) <=> AMP + Octadecenoyl-CoA (n-C18:1CoA) + Diphosphate  (cytosol)
   Genes: 0000000.0.peg.3560